One subsystem of OptFlux repository model iRC1080, a genome-scale metabolic model of an organism that the file does not name: 3 reactions and 1 gene.

1. trans,trans,cis-geranylgeranyl diphosphate synthase
   trans,trans-Farnesyl diphosphate + Isopentenyl diphosphate => Diphosphate + trans,trans,cis-Geranylgeranyl diphosphate  (cytosol)
   Genes: CRv4_Au5.s17.g7809.t1

2. dehydrodolichol diphosphate synthase
   7 Isopentenyl diphosphate + trans,trans,cis-Geranylgeranyl diphosphate => Dehydrodolichol diphosphate + 7 Diphosphate  (cytosol)

3. dehydrodolichol diphosphate saturase
   Dehydrodolichol diphosphate + 2 Nicotinamide adenine dinucleotide - reduced => Dolichyl diphosphate + 2 Nicotinamide adenine dinucleotide  (cytosol)

Subsystem: Terpenoid backbone biosynthesis